A KEGG organism pathway
Organism: Actinoplanes oblitus (Prokaryotes > Bacteria > Actinomycetota > Actinoplanes)
Derived from the reference map by orthology, which does not show that the pathway is active here.
Only part of this genome's gene assignments is listed here. (part 2 of 3)

## Reaction sequence 21 (genes listed for only part of it)
(1) dTDP-4-oxo-6-deoxy-D-glucose <=> dTDP-3,4-dioxo-2,6-dideoxy-D-glucose. dTDP-4-oxo-6-deoxy-D-glucose <=> dTDP-3,4-dioxo-2,6-dideoxy-D-glucose + H2O (R05518, EC 4.2.1.159). Catalysed by dTDP-4-dehydro-6-deoxy-alpha-D-glucopyranose 2,3-dehydratase: ACTOB_006489.
(2) dTDP-3,4-dioxo-2,6-dideoxy-D-glucose <=> dTDP-3-amino-2,3,6-trideoxy-4-keto-D-glucose. dTDP-3,4-dioxo-2,6-dideoxy-D-glucose + L-Glutamate <=> dTDP-3-amino-2,3,6-trideoxy-4-keto-D-glucose + 2-Oxoglutarate (R06631, EC 2.6.1.-). Catalysed by dTDP-3-amino-2,3,6-trideoxy-4-keto-D-glucose/dTDP-3-amino-3,4,6-trideoxy-alpha-D-glucose/dTDP-2,6-dideoxy-D-kanosamine transaminase: ACTOB_006482.
(3) dTDP-3-amino-2,3,6-trideoxy-4-keto-D-glucose <=> dTDP-3-N,N-dimethylamino-2,3,6-trideoxy-4-keto-D-glucose. Reaction R11045.
(4) dTDP-3-N,N-dimethylamino-2,3,6-trideoxy-4-keto-D-glucose <=> dTDP-3-N,N-dimethylamino-4-oxo-2,3,6-trideoxy-L-allose (R11046, EC 5.1.3.-). Catalysed by 5-epimerase: rfbC (ACTOB_006481).
(5) dTDP-3-N,N-dimethylamino-4-oxo-2,3,6-trideoxy-L-allose <=> dTDP-L-megosamine. Reaction R11047.

## Reaction sequence 22 (genes listed for only part of it)
(1) L-Glutamate + L-Cysteine => gamma-L-Glutamyl-L-cysteine. ATP + L-Glutamate + L-Cysteine <=> ADP + Orthophosphate + gamma-L-Glutamyl-L-cysteine (R00894, EC 6.3.2.2). Catalysed by glutamate---cysteine ligase: ACTOB_002286, egtA (ACTOB_006698).
(2) New starting compound: L-Histidine => Hercynine. L-Histidine + 3 S-Adenosyl-L-methionine + H+ <=> Hercynine + 3 S-Adenosyl-L-homocysteine (R01169, EC 2.1.1.44). Catalysed by L-histidine Nalpha-methyltransferase: ACTOB_000574, egtD (ACTOB_006695).
(3) gamma-L-Glutamyl-L-cysteine + Hercynine => gamma-L-Glutamyl-S-(hercyn-2-yl)-L-cysteine S-oxide. Hercynine + gamma-L-Glutamyl-L-cysteine + Oxygen <=> gamma-L-Glutamyl-S-(hercyn-2-yl)-L-cysteine S-oxide + H2O (R11013, EC 1.14.99.50). Catalysed by gamma-glutamyl hercynylcysteine S-oxide synthase: egtB (ACTOB_006697).
(4) gamma-L-Glutamyl-S-(hercyn-2-yl)-L-cysteine S-oxide => S-(Hercyn-2-yl)-L-cysteine S-oxide. gamma-L-Glutamyl-S-(hercyn-2-yl)-L-cysteine S-oxide + H2O <=> S-(Hercyn-2-yl)-L-cysteine S-oxide + L-Glutamate (R11021, EC 3.5.1.118). Catalysed by gamma-glutamyl hercynylcysteine S-oxide hydrolase: egtC (ACTOB_006696).
(5) S-(Hercyn-2-yl)-L-cysteine S-oxide => Ergothioneine. Reaction R11023.

## Further reactions
OPC8-CoA <=> trans-2-Enoyl-OPC8-CoA. OPC8-CoA + FAD <=> trans-2-Enoyl-OPC8-CoA + FADH2 (R07888, EC 1.3.3.6). Catalysed by acyl-CoA oxidase: ACTOB_006154.
3-Oxo-OPC8-CoA <=> OPC6-CoA. OPC6-CoA + Acetyl-CoA <=> CoA + 3-Oxo-OPC8-CoA (R07891, EC 2.3.1.16). Catalysed by acetyl-CoA acyltransferase: ACTOB_004136, ACTOB_004182, ACTOB_004583, ACTOB_007377.
OPC6-CoA <=> trans-2-Enoyl-OPC6-CoA. OPC6-CoA + FAD <=> trans-2-Enoyl-OPC6-CoA + FADH2 (R07892, EC 1.3.3.6). Catalysed by acyl-CoA oxidase: ACTOB_006154.
3-Oxo-OPC6-CoA <=> OPC4-CoA. OPC4-CoA + Acetyl-CoA <=> CoA + 3-Oxo-OPC6-CoA (R07895, EC 2.3.1.16). Catalysed by acetyl-CoA acyltransferase: ACTOB_004136, ACTOB_004182, ACTOB_004583, ACTOB_007377.
OPC4-CoA <=> trans-2-Enoyl-OPC4-CoA. OPC4-CoA + FAD <=> trans-2-Enoyl-OPC4-CoA + FADH2 (R07896, EC 1.3.3.6). Catalysed by acyl-CoA oxidase: ACTOB_006154.
3-Oxo-OPC4-CoA <=> (+)-7-Isojasmonic acid CoA. (+)-7-Isojasmonic acid CoA + Acetyl-CoA <=> CoA + 3-Oxo-OPC4-CoA (R07899, EC 2.3.1.16). Catalysed by acetyl-CoA acyltransferase: ACTOB_004136, ACTOB_004182, ACTOB_004583, ACTOB_007377.
Acetyl-CoA <=> Acetoacetyl-CoA. 2 Acetyl-CoA <=> CoA + Acetoacetyl-CoA (R00238, EC 2.3.1.16, 2.3.1.9). Catalysed by acetyl-CoA C-acetyltransferase: ACTOB_000784, ACTOB_002506, ACTOB_003569, ACTOB_004145, ACTOB_006069, ACTOB_006350, ACTOB_007704; acetyl-CoA acyltransferase: ACTOB_004136, ACTOB_004182, ACTOB_004583, ACTOB_007377.
trans-Anhydromevalonate 5-phosphate <=> Isopentenyl phosphate. trans-Anhydromevalonate 5-phosphate <=> Isopentenyl phosphate + CO2 (R12895, EC 4.1.1.126). Catalysed by flavin prenyltransferase: ACTOB_000199.
Chorismate <=> 2-Amino-2-deoxyisochorismate. 2-Amino-2-deoxyisochorismate + L-Glutamate <=> Chorismate + L-Glutamine (R08956, EC 2.6.1.86). Catalysed by 2-amino-4-deoxychorismate synthase: ACTOB_001912.
(5S,6S)-6-Amino-5-hydroxycyclohexa-1,3-diene-1-carboxylate <=> (1R,6S)-6-Amino-5-oxocyclohex-2-ene-1-carboxylate (R09707, EC 5.3.3.17). Catalysed by trans-2,3-dihydro-3-hydroxyanthranilate isomerase: ACTOB_008173.
(1R,6R)-6-Hydroxy-2-succinylcyclohexa-2,4-diene-1-carboxylate <=> 2-Succinylbenzoate. 2-Succinylbenzoate + H2O <=> (1R,6R)-6-Hydroxy-2-succinylcyclohexa-2,4-diene-1-carboxylate (R04031, EC 4.2.1.113). Catalysed by o-succinylbenzoate synthase: menC (ACTOB_002314).
2-Phosphoglycolate <=> Glycolate. 2-Phosphoglycolate + H2O <=> Glycolate + Orthophosphate (R01334, EC 3.1.3.18). Catalysed by phosphoglycolate phosphatase: ACTOB_000321.
Glycolate + Oxygen <=> Glyoxylate + Hydrogen peroxide (R00475, EC 1.1.3.15). Catalysed by glycolate dehydrogenase FAD-linked subunit: ACTOB_002594; glycolate dehydrogenase FAD-binding subunit: ACTOB_000179, ACTOB_002593; glycolate dehydrogenase iron-sulfur subunit: ACTOB_002592.
Hydrogen peroxide <=> Oxygen. 2 Hydrogen peroxide <=> Oxygen + 2 H2O (R00009, EC 1.11.1.6). Catalysed by catalase: ACTOB_003005.
Glyoxylate + L-Glutamate <=> 2-Oxoglutarate + Glycine. Glycine + 2-Oxoglutarate <=> Glyoxylate + L-Glutamate (R00372, EC 2.6.1.-). Catalysed by 2-aminoadipate transaminase: ACTOB_004604, ACTOB_008664, ACTOB_008761.
Glycine <=> L-Serine. 5,10-Methylenetetrahydrofolate + Glycine + H2O <=> Tetrahydrofolate + L-Serine (R00945, EC 2.1.2.1). Catalysed by glycine hydroxymethyltransferase: ACTOB_000419, glyA (ACTOB_007736).
Glycine <=> Ammonia. Glycine + Tetrahydrofolate + NAD+ <=> 5,10-Methylenetetrahydrofolate + Ammonia + CO2 + NADH + H+ (R01221, EC 1.4.1.27). Catalysed by glycine cleavage system P protein (glycine dehydrogenase): gcvP (ACTOB_005236); dihydrolipoyl dehydrogenase: lpdA (ACTOB_001588), lpdA (ACTOB_002059); glycine cleavage system T protein (aminomethyltransferase): gcvT (ACTOB_001591), gcvT (ACTOB_005335); glycine cleavage system H protein: gcvH (ACTOB_005334), gcvH (ACTOB_005608).
L-Prolyl-[pcp] <=> Pyrrole-2-carbonyl-[pcp]. L-Prolyl-[pcp] + 2 Electron-transferring flavoprotein <=> Pyrrole-2-carbonyl-[pcp] + 2 Reduced electron-transferring flavoprotein (R06747, EC 1.3.8.14). Catalysed by L-prolyl-PCP dehydrogenase: ACTOB_006435.
Demethylmenaquinol <=> Menaquinol. Demethylmenaquinol + S-Adenosyl-L-methionine <=> Menaquinol + S-Adenosyl-L-homocysteine (R09736, EC 2.1.1.163). Catalysed by demethylmenaquinone methyltransferase / 2-methoxy-6-polyprenyl-1,4-benzoquinol methylase: ACTOB_000235.
D-Fructose 6-phosphate <=> D-Mannose 6-phosphate. D-Mannose 6-phosphate <=> D-Fructose 6-phosphate (R00772, EC 5.3.1.8). Catalysed by mannose-6-phosphate isomerase: manA (ACTOB_000891); glucose/mannose-6-phosphate isomerase: ACTOB_000889.
D-Mannose 6-phosphate <=> D-Mannose 1-phosphate (R01818, EC 5.4.2.8). Catalysed by phosphomannomutase: ACTOB_000887, ACTOB_008075.
D-Mannose 1-phosphate <=> GDP-mannose. GTP + D-Mannose 1-phosphate <=> Diphosphate + GDP-mannose (R00885, EC 2.7.7.13). Catalysed by mannose-1-phosphate guanylyltransferase: ACTOB_000871.
L-Galactose <=> L-Galactono-1,4-lactone. L-Galactose + NAD+ <=> L-Galactono-1,4-lactone + NADH + H+ (R07675, EC 1.1.1.122). Catalysed by D-threo-aldose 1-dehydrogenase: ACTOB_004516.
Isopenicillin N <=> Penicillin N (R04147, EC 5.1.1.17). Catalysed by isopenicillin-N epimerase: ACTOB_007551.
Tetracycline <=> Chlortetracycline. Tetracycline + FADH2 + Cl- + Oxygen + H+ <=> Chlortetracycline + FAD + 2 H2O (R11478, EC 1.14.19.49). Catalysed by tetracycline 7-halogenase / FADH2 O2-dependent halogenase: ACTOB_004306, ACTOB_005290.
Indoleglycerol phosphate <=> Indole. Indoleglycerol phosphate <=> Indole + D-Glyceraldehyde 3-phosphate (R02340, EC 4.2.1.20). Catalysed by tryptophan synthase alpha chain: trpA; tryptophan synthase beta chain: trpB.
L-Methionine <=> S-Adenosyl-L-methionine. Orthophosphate + Diphosphate + S-Adenosyl-L-methionine <=> ATP + L-Methionine + H2O (R00177, EC 2.5.1.6). Catalysed by S-adenosylmethionine synthetase: metK (ACTOB_006732).
L-4-Hydroxyphenylglycine + L-Arginine + L-Serine <=> Nocardicin G. 5 ATP + 3 L-4-Hydroxyphenylglycine + L-Arginine + L-Serine + H2O <=> 5 AMP + 5 Diphosphate + Nocardicin G + L-4-Hydroxyphenylglycyl-L-arginine (R10880). Catalysed by MbtH protein: ACTOB_003874, ACTOB_003892, ACTOB_006420, ACTOB_006488.
2-[(L-Alanin-3-ylcarbamoyl)methyl]-2-hydroxybutanedioate <=> 2-[(2-Aminoethylcarbamoyl)methyl]-2-hydroxybutanedioate. 2-[(L-Alanin-3-ylcarbamoyl)methyl]-2-hydroxybutanedioate <=> 2-[(2-Aminoethylcarbamoyl)methyl]-2-hydroxybutanedioate + CO2 (R12309, EC 4.1.1.117). Catalysed by 2-[(L-alanin-3-ylcarbamoyl)methyl]-2-hydroxybutanedioate decarboxylase: ACTOB_004666.
Phosphoenolpyruvate <=> 3-Phosphonopyruvate (R00661, EC 5.4.2.9). Catalysed by phosphoenolpyruvate phosphomutase: aepX (ACTOB_005081).
3-Phosphonopyruvate <=> Phosphonoacetaldehyde. 3-Phosphonopyruvate <=> Phosphonoacetaldehyde + CO2 (R04053, EC 4.1.1.82). Catalysed by phosphonopyruvate decarboxylase: aepY (ACTOB_005082).
dTDP-3-methyl-4-oxo-2,6-dideoxy-D-glucose <=> dTDP-3-methyl-4-oxo-2,6-dideoxy-L-allose (R08934, EC 5.1.3.-). Catalysed by 5-epimerase: rfbC.
dTDP-4-oxo-2,6-dideoxy-D-allose <=> dTDP-4-oxo-2,6-dideoxy-L-mannose (R06433, EC 5.1.3.-). Catalysed by 5-epimerase: rfbC.
Monodechloroaminopyrrolnitrin <=> Aminopyrrolnitrin. Monodechloroaminopyrrolnitrin + FADH2 + Cl- + Oxygen + H+ <=> Aminopyrrolnitrin + FAD + 2 H2O (R11106, EC 1.14.19.-). Catalysed by tetracycline 7-halogenase / FADH2 O2-dependent halogenase: ACTOB_004306, ACTOB_005290.
dTDP-3-oxo-4,6-dideoxy-D-glucose <=> dTDP-3-amino-3,4,6-trideoxy-D-glucose. dTDP-3-oxo-4,6-dideoxy-D-glucose + L-Glutamate <=> dTDP-3-amino-3,4,6-trideoxy-D-glucose + 2-Oxoglutarate (R06426, EC 2.6.1.106). Catalysed by dTDP-3-amino-2,3,6-trideoxy-4-keto-D-glucose/dTDP-3-amino-3,4,6-trideoxy-alpha-D-glucose/dTDP-2,6-dideoxy-D-kanosamine transaminase: ACTOB_006482.
dTDP-3-oxo-2,6-dideoxy-D-glucose <=> dTDP-2,6-dideoxy-D-kanosamine (R08928). Catalysed by dTDP-3-amino-2,3,6-trideoxy-4-keto-D-glucose/dTDP-3-amino-3,4,6-trideoxy-alpha-D-glucose/dTDP-2,6-dideoxy-D-kanosamine transaminase: ACTOB_006482.
Fe-coproporphyrin III <=> Heme. Fe-coproporphyrin III + 2 S-Adenosyl-L-methionine <=> Heme + 2 CO2 + 2 5'-Deoxyadenosine + 2 L-Methionine (R12002, EC 1.3.98.6). Catalysed by AdoMet-dependent heme synthase: ACTOB_003854.
Fe-coproporphyrin III <=> Heme. Fe-coproporphyrin III + 2 Hydrogen peroxide <=> Heme + 2 CO2 + 4 H2O (R11522, EC 1.3.98.5). Catalysed by hydrogen peroxide-dependent heme synthase: ACTOB_007371.
L-Arogenate <=> L-Phenylalanine. L-Arogenate <=> L-Phenylalanine + H2O + CO2 (R00691, EC 4.2.1.51). Catalysed by prephenate dehydratase: pheA.
O-Acetyl-L-serine + Hydrogen sulfide <=> L-Cysteine. O-Acetyl-L-serine + Hydrogen sulfide <=> L-Cysteine + Acetate (R00897, EC 2.5.1.47). Catalysed by cysteine synthase: ACTOB_000202.
Cadaverine => N-Hydroxycadaverine. Cadaverine + FADH2 + Oxygen <=> N-Hydroxycadaverine + FAD + H2O (R13598, EC 1.14.13.-). Catalysed by putrescine/cadaverine/1,3-diaminopropane N-hydroxylase: ACTOB_005075.
Acyl-carrier protein + Malonyl-CoA <=> Malonyl-[acyl-carrier protein]. Malonyl-CoA + Acyl-carrier protein <=> CoA + Malonyl-[acyl-carrier protein] (R01626, EC 2.3.1.39). Catalysed by [acyl-carrier-protein] S-malonyltransferase: ACTOB_001484.
Ultra-long-chain mono-unsaturated trans-2-enoyl-[acyl-carrier protein] <=> Ultra-long-chain mono-unsaturated acyl-[acyl-carrier protein]. Ultra-long-chain mono-unsaturated acyl-[acyl-carrier protein] + NAD+ <=> Ultra-long-chain mono-unsaturated trans-2-enoyl-[acyl-carrier protein] + NADH + H+ (R13269, EC 1.3.1.118). Catalysed by meromycolic acid enoyl-[acyl-carrier protein] reductase: fabI (ACTOB_001874).
Ultra-long-chain di-unsaturated trans-2-enoyl-[acyl-carrier protein] <=> Ultra-long-chain di-unsaturated acyl-[acyl-carrier protein]. Ultra-long-chain di-unsaturated acyl-[acyl-carrier protein] + NAD+ <=> Ultra-long-chain di-unsaturated trans-2-enoyl-[acyl-carrier protein] + NADH + H+ (R13273, EC 1.3.1.118). Catalysed by meromycolic acid enoyl-[acyl-carrier protein] reductase: fabI.
Malonyl-CoA <=> 3,5-Dihydroxyphenylacetyl-CoA. 4 Malonyl-CoA <=> 3,5-Dihydroxyphenylacetyl-CoA + 3 CoA + 4 CO2 + H2O (R06625, EC 2.3.1.246). Catalysed by 3,5-dihydroxyphenylacetyl-CoA synthase: ACTOB_006418, ACTOB_006457; dehydration protein DpgD: ACTOB_006415.
3,5-Dihydroxyphenylacetyl-CoA <=> 3,5-Dihydroxyphenylglyoxylate. 3,5-Dihydroxyphenylacetyl-CoA + Oxygen <=> 3,5-Dihydroxyphenylglyoxylate + CoA (R06624, EC 1.13.11.80). Catalysed by (3,5-dihydroxyphenyl)acetyl-CoA 1,2-dioxygenase: ACTOB_006416, ACTOB_006455.
Acetyl-CoA <=> Malonyl-CoA. ATP + Acetyl-CoA + HCO3- <=> ADP + Orthophosphate + Malonyl-CoA (R00742, EC 6.4.1.2). Catalysed by acetyl-CoA carboxylase, biotin carboxylase subunit: ACTOB_000026; acetyl-CoA carboxylase biotin carboxyl carrier protein: ACTOB_007834; acetyl-CoA/propionyl-CoA/long-chain acyl-CoA carboxylase, biotin carboxylase, biotin carboxyl carrier protein: ACTOB_008062; acetyl-CoA/propionyl-CoA carboxylase carboxyl transferase subunit: ACTOB_001480.
Acetaldehyde <=> Acetate. Acetaldehyde + NAD+ + H2O <=> Acetate + NADH + H+ (R00710, EC 1.2.1.3). Catalysed by aldehyde dehydrogenase (NAD+): ACTOB_004188, ACTOB_008008, ACTOB_008091.
Acetate <=> Acetyl-CoA. ATP + Acetate + CoA <=> AMP + Diphosphate + Acetyl-CoA (R00235, EC 6.2.1.1). Catalysed by acetyl-CoA synthetase: acs (ACTOB_000267), ACTOB_007318.
Propanoyl-CoA + Acetyl-CoA <=> 2-Methylacetoacetyl-CoA. Propanoyl-CoA + Acetyl-CoA <=> CoA + 2-Methylacetoacetyl-CoA (R00927, EC 2.3.1.16). Catalysed by acetyl-CoA acyltransferase: ACTOB_004136, ACTOB_004182, ACTOB_004583, ACTOB_007377.
cis-beta-D-Glucosyl-2-hydroxycinnamate <=> cis-2-Hydroxycinnamate. cis-beta-D-Glucosyl-2-hydroxycinnamate + H2O <=> cis-2-Hydroxycinnamate + D-Glucose (R04998, EC 3.2.1.21). Catalysed by beta-glucosidase: ACTOB_001033, ACTOB_001292, ACTOB_001916, ACTOB_002348, ACTOB_002429, ACTOB_003772, ACTOB_006699; beta-glucosidase: ACTOB_000325, ACTOB_004372, ACTOB_006965, ACTOB_008277.
Acetaldehyde <=> Acetate. Acetaldehyde + NADP+ + H2O <=> Acetate + NADPH + H+ (R00711, EC 1.2.1.-). Catalysed by aldehyde dehydrogenase: ACTOB_000884.
Malonyl-CoA <=> Dodecanoyl-[acyl-carrier protein]. Malonyl-CoA + Acetyl-CoA <=> Dodecanoyl-[acyl-carrier protein] (R11671). Catalysed by 3-oxoacyl-[acyl-carrier protein] reductase: ACTOB_000376, ACTOB_001850, fabG (ACTOB_002421), ACTOB_003302, ACTOB_004134, ACTOB_006070, ACTOB_006584, ACTOB_006706, ACTOB_007783, ACTOB_008168; [acyl-carrier-protein] S-malonyltransferase: ACTOB_001484.
L-Aspartate <=> Oxaloacetate. L-Aspartate + 2-Oxoglutarate <=> Oxaloacetate + L-Glutamate (R00355, EC 2.6.1.1). Catalysed by aspartate aminotransferase: ACTOB_003016.
Phosphoenolpyruvate + Glycerone <=> Pyruvate + Glycerone phosphate (R01012, EC 2.7.1.121). Catalysed by phosphoenolpyruvate---glycerone phosphotransferase subunit DhaK: dhaK (ACTOB_006063).
Glycerone phosphate <=> sn-Glycerol 1-phosphate. sn-Glycerol 1-phosphate + NAD+ <=> Glycerone phosphate + NADH + H+ (R05679, EC 1.1.1.261). Catalysed by glycerol-1-phosphate dehydrogenase [NAD(P)+]: ACTOB_008666.
Glycerone phosphate <=> sn-Glycerol 1-phosphate. sn-Glycerol 1-phosphate + NADP+ <=> Glycerone phosphate + NADPH + H+ (R05680, EC 1.1.1.261). Catalysed by glycerol-1-phosphate dehydrogenase [NAD(P)+]: ACTOB_008666.
Pyruvate <=> Phosphoenolpyruvate. ATP + Pyruvate <=> ADP + Phosphoenolpyruvate (R00200, EC 2.7.1.40). Catalysed by pyruvate kinase: pyk (ACTOB_001771).
Pyruvate <=> Acetyl-CoA. Pyruvate + CoA + NAD+ <=> Acetyl-CoA + CO2 + NADH + H+ (R00209, EC 1.2.1.104). Catalysed by pyruvate dehydrogenase E1 component: aceE (ACTOB_001492), ACTOB_002659; dihydrolipoyl dehydrogenase: lpdA; pyruvate dehydrogenase E2 component (dihydrolipoyllysine-residue acetyltransferase): sucB (ACTOB_001587).
Pyruvate <=> Acetyl-CoA. 2 Reduced ferredoxin + Acetyl-CoA + CO2 + 2 H+ <=> 2 Oxidized ferredoxin + Pyruvate + CoA (R01196, EC 1.2.7.1, 1.2.7.11). Catalysed by 2-oxoglutarate/2-oxoacid ferredoxin oxidoreductase subunit alpha: ACTOB_008189; 2-oxoglutarate/2-oxoacid ferredoxin oxidoreductase subunit beta: ACTOB_008190; pyruvate-ferredoxin/flavodoxin oxidoreductase: nifJ (ACTOB_004812).
Oxaloacetate <=> Phosphoenolpyruvate. GTP + Oxaloacetate <=> GDP + Phosphoenolpyruvate + CO2 (R00431, EC 4.1.1.32). Catalysed by phosphoenolpyruvate carboxykinase (GTP): ACTOB_008045.
Oxaloacetate <=> Phosphoenolpyruvate. ITP + Oxaloacetate <=> IDP + Phosphoenolpyruvate + CO2 (R00726, EC 4.1.1.32). Catalysed by phosphoenolpyruvate carboxykinase (GTP): ACTOB_008045.
4-Coumarate <=> 4-Hydroxystyrene. 4-Coumarate <=> 4-Hydroxystyrene + CO2 (R02952, EC 4.1.1.102). Catalysed by flavin prenyltransferase: ACTOB_000199.
Sinapyl alcohol <=> Syringyl lignin (R03919, EC 1.11.1.21). Catalysed by catalase-peroxidase: katG (ACTOB_005133).
Dopamine <=> 3,4-Dihydroxyphenylacetaldehyde. Dopamine + H2O + Oxygen <=> 3,4-Dihydroxyphenylacetaldehyde + Ammonia + Hydrogen peroxide (R04300, EC 1.4.3.21). Catalysed by primary-amine oxidase: ACTOB_005465.
3-(4-Hydroxyphenyl)pyruvate <=> (S)-4-Hydroxymandelate. 3-(4-Hydroxyphenyl)pyruvate + Oxygen <=> (S)-4-Hydroxymandelate + CO2 (R06632, EC 1.13.11.46). Catalysed by 4-hydroxymandelate synthase: hppD (ACTOB_006460).
(S)-4-Hydroxymandelate <=> 4-Hydroxyphenylglyoxylate. (S)-4-Hydroxymandelate + Oxygen <=> 4-Hydroxyphenylglyoxylate + Hydrogen peroxide (R06633, EC 1.1.3.46). Catalysed by 4-hydroxymandelate oxidase: ACTOB_006465.
4-Hydroxyphenylglyoxylate <=> L-4-Hydroxyphenylglycine. 4-Hydroxyphenylglyoxylate + L-Tyrosine <=> L-4-Hydroxyphenylglycine + 3-(4-Hydroxyphenyl)pyruvate (R06626, EC 2.6.1.103). Catalysed by (S)-3,5-dihydroxyphenylglycine transaminase: ACTOB_006419, ACTOB_006462.
L-Tyrosine <=> 3,4-Dihydroxy-L-phenylalanine. L-Tyrosine + Oxygen <=> 3,4-Dihydroxy-L-phenylalanine + H2O (R00731, EC 1.14.18.1). Catalysed by tyrosinase: ACTOB_002216.
L-Tyrosine <=> 3-(4-Hydroxyphenyl)pyruvate. L-Tyrosine + 2-Oxoglutarate <=> 3-(4-Hydroxyphenyl)pyruvate + L-Glutamate (R00734, EC 2.6.1.1, 2.6.1.9). Catalysed by aspartate aminotransferase: ACTOB_003016; histidinol-phosphate aminotransferase: cobC, ACTOB_001740, hisC.
Tyramine <=> Dopamine. Tyramine + Oxygen + NADH + H+ <=> Dopamine + NAD+ + H2O (R02383, EC 1.14.18.1). Catalysed by tyrosinase: ACTOB_002216.
Coniferyl alcohol <=> Guaiacyl lignin (R02596, EC 1.11.1.21). Catalysed by catalase-peroxidase: katG.
4-Coumaryl alcohol <=> p-Hydroxyphenyl lignin (R04007, EC 1.11.1.21). Catalysed by catalase-peroxidase: katG.
Isopentenyl diphosphate + Geranyl diphosphate <=> 2-cis,6-trans-Farnesyl diphosphate. Geranyl diphosphate + Isopentenyl diphosphate <=> 2-cis,6-trans-Farnesyl diphosphate + Diphosphate (R08528, EC 2.5.1.68). Catalysed by short-chain Z-isoprenyl diphosphate synthase: uppS (ACTOB_004678), ACTOB_008044.
2-cis,6-trans-Farnesyl diphosphate <=> trans,polycis-Polyprenyl diphosphate. 2-cis,6-trans-Farnesyl diphosphate + n Isopentenyl diphosphate <=> n Diphosphate + trans,polycis-Polyprenyl diphosphate (R09731, EC 2.5.1.88). Catalysed by trans,polycis-polyprenyl diphosphate synthase: ACTOB_001303.
Dimethylallyl diphosphate <=> tRNA containing 6-isopentenyladenosine. Dimethylallyl diphosphate + tRNA adenine <=> Diphosphate + tRNA containing 6-isopentenyladenosine (R01122, EC 2.5.1.75). Catalysed by tRNA dimethylallyltransferase: miaA (ACTOB_007444).
Dimethylallyl diphosphate <=> 1-Hydroxy-2-methyl-2-butenyl 4-diphosphate. Dimethylallyl diphosphate + 2 Oxidized ferredoxin + H2O <=> 1-Hydroxy-2-methyl-2-butenyl 4-diphosphate + 2 Reduced ferredoxin + 2 H+ (R08210, EC 1.17.7.4). Catalysed by 4-hydroxy-3-methylbut-2-en-1-yl diphosphate reductase: ACTOB_008033.
Chorismate <=> 3-[(1-Carboxyvinyl)oxy]benzoate. Chorismate <=> 3-[(1-Carboxyvinyl)oxy]benzoate + H2O (R10666, EC 4.2.1.151). Catalysed by chorismate dehydratase: ACTOB_000227.
3-[(1-Carboxyvinyl)oxy]benzoate <=> 6-Amino-6-deoxyfutalosine. S-Adenosyl-L-methionine + 3-[(1-Carboxyvinyl)oxy]benzoate + H2O <=> 6-Amino-6-deoxyfutalosine + L-Methionine + HCO3- (R10667, EC 2.5.1.120). Catalysed by aminodeoxyfutalosine synthase: mqnE (ACTOB_000209).
Dehypoxanthine futalosine <=> Cyclic dehypoxanthine futalosine. Dehypoxanthine futalosine + S-Adenosyl-L-methionine <=> Cyclic dehypoxanthine futalosine + 5'-Deoxyadenosine + L-Methionine (R08588, EC 1.21.98.1). Catalysed by cyclic dehypoxanthinyl futalosine synthase: mqnC (ACTOB_000234).
Cyclic dehypoxanthine futalosine <=> 1,4-Dihydroxy-6-naphthoate. Cyclic dehypoxanthine futalosine <=> 1,4-Dihydroxy-6-naphthoate + Glycerone (R08589, EC 4.1.99.29). Catalysed by 5,8-dihydroxy-2-naphthoate synthase: ACTOB_000323.
Menaquinone <=> Menaquinol. Menaquinone + H+ + NADH <=> Menaquinol + NAD+ (R02964, EC 1.6.5.2). Catalysed by NAD(P)H dehydrogenase (quinone): wrbA (ACTOB_007368); NAD(P)H dehydrogenase (quinone): ACTOB_001962, ACTOB_002499, ACTOB_004264.
6-Amino-6-deoxyfutalosine <=> Futalosine. 6-Amino-6-deoxyfutalosine + H2O <=> Futalosine + Ammonia (R10695, EC 3.5.4.40). Catalysed by aminodeoxyfutalosine deaminase: ACTOB_005220, ACTOB_006822.
Futalosine <=> Dehypoxanthine futalosine. Futalosine + H2O <=> Dehypoxanthine futalosine + Hypoxanthine (R08587, EC 3.2.2.26). Catalysed by futalosine hydrolase: ACTOB_000328.
2,3-Dihydroxybenzoate <=> Enterochelin. 6 ATP + 3 2,3-Dihydroxybenzoate + 3 L-Serine <=> Enterochelin + 6 AMP + 6 Diphosphate (R07644, EC 6.3.2.14). Catalysed by enterobactin synthetase component D / holo-[acyl-carrier protein] synthase: ACTOB_006404; 2,3-dihydroxybenzoate---[aryl-carrier protein] ligase: ACTOB_004300.
Isochorismate <=> Salicylate. Isochorismate <=> Salicylate + Pyruvate (R06602, EC 4.2.99.21). Catalysed by salicylate synthetase: ACTOB_004301; isochorismate pyruvate lyase: ACTOB_005512.
Phylloquinol <=> Phylloquinone. Phylloquinone + NADH + H+ <=> Phylloquinol + NAD+ (R03816, EC 1.6.5.2). Catalysed by NAD(P)H dehydrogenase (quinone): wrbA; NAD(P)H dehydrogenase (quinone): ACTOB_001962, ACTOB_002499, ACTOB_004264.
L-Valine <=> 3-Methyl-2-oxobutanoic acid. L-Valine + Pyruvate <=> 3-Methyl-2-oxobutanoic acid + L-Alanine (R01215, EC 2.6.1.66). Catalysed by alanine-synthesizing transaminase: ACTOB_007038.
L-Valine <=> 3-Methyl-2-oxobutanoic acid. L-Valine + H2O + NAD+ <=> 3-Methyl-2-oxobutanoic acid + Ammonia + NADH + H+ (R01434, EC 1.4.1.23). Catalysed by valine dehydrogenase (NAD+): ACTOB_000127, ACTOB_004620.
L-Histidine <=> Histamine. L-Histidine <=> Histamine + CO2 (R01167, EC 4.1.1.22). Catalysed by histidine decarboxylase: ACTOB_003654.
2-Oxoglutarate <=> Succinyl-CoA. 2 Reduced ferredoxin + Succinyl-CoA + CO2 + 2 H+ <=> 2 Oxidized ferredoxin + 2-Oxoglutarate + CoA (R01197, EC 1.2.7.11, 1.2.7.3). Catalysed by 2-oxoglutarate/2-oxoacid ferredoxin oxidoreductase subunit alpha: ACTOB_008189; 2-oxoglutarate/2-oxoacid ferredoxin oxidoreductase subunit beta: ACTOB_008190.
2-Oxoglutarate <=> Succinyl-CoA. 2-Oxoglutarate + CoA + NAD+ <=> Succinyl-CoA + CO2 + NADH + H+ (R08549, EC 1.2.1.105). Catalysed by dihydrolipoyl dehydrogenase: lpdA; multifunctional 2-oxoglutarate metabolism enzyme: ACTOB_007814.
L-Glutamate <=> 2-Oxoglutarate. 2 L-Glutamate + NADP+ <=> L-Glutamine + 2-Oxoglutarate + NADPH + H+ (R00114, EC 1.4.1.13). Catalysed by glutamate synthase (NADPH) large chain: gltB (ACTOB_001769); glutamate synthase (NADPH) small chain: ACTOB_001770.
L-Glutamate <=> L-Glutamyl 5-phosphate. ATP + L-Glutamate <=> ADP + L-Glutamyl 5-phosphate (R00239, EC 2.7.2.11). Catalysed by glutamate 5-kinase: proB (ACTOB_000554).
L-Glutamate <=> N-Acetyl-L-glutamate. Acetyl-CoA + L-Glutamate <=> CoA + N-Acetyl-L-glutamate (R00259, EC 2.3.1.1). Catalysed by amino-acid N-acetyltransferase: ACTOB_000771; glutamate N-acetyltransferase / amino-acid N-acetyltransferase: argJ (ACTOB_006692); N-acetylglutamate synthase: ACTOB_007980.
N-Acetyl-L-glutamate <=> N-Acetyl-L-glutamate 5-phosphate. ATP + N-Acetyl-L-glutamate <=> ADP + N-Acetyl-L-glutamate 5-phosphate (R02649, EC 2.7.2.8). Catalysed by acetylglutamate kinase: argB (ACTOB_006691).
Links L-2,4-Diaminobutanoate and 1,3-Diaminopropane. L-2,4-Diaminobutanoate <=> 1,3-Diaminopropane + CO2 (R07650, EC 4.1.1.86). Catalysed by L-2,4-diaminobutyrate decarboxylase: ACTOB_005074.
Coproporphyrinogen III <=> Coproporphyrin III. Coproporphyrinogen III + 3 Oxygen <=> Coproporphyrin III + 3 Hydrogen peroxide (R04178, EC 1.3.3.15). Catalysed by protoporphyrinogen/coproporphyrinogen III oxidase: hemG.
Protoporphyrin <=> Magnesium protoporphyrin. ATP + Protoporphyrin + Magnesium cation + H2O <=> ADP + Orthophosphate + Magnesium protoporphyrin + 2 H+ (R03877, EC 6.6.1.1). Catalysed by magnesium chelatase subunit D: ACTOB_005845; magnesium chelatase subunit I: ACTOB_005618.
Heme <=> Heme O. Heme + H2O + trans,trans-Farnesyl diphosphate <=> Heme O + Diphosphate (R07411, EC 2.5.1.141). Catalysed by heme o synthase: ACTOB_001825.
Heme O <=> Heme A. Heme O + H2O + 2 Acceptor <=> Heme A + 2 Reduced acceptor (R07412, EC 1.17.99.9). Catalysed by heme a synthase: ACTOB_001828.
Heme <=> Biliverdin. Heme + 6 Reduced ferredoxin + 3 Oxygen + 6 H+ <=> Biliverdin + Fe2+ + CO + 6 Oxidized ferredoxin + 3 H2O (R11579, EC 1.14.15.20). Catalysed by heme oxygenase (biliverdin-producing, ferredoxin): ACTOB_000453, ACTOB_000543.
3-Phospho-D-glycerate <=> 3-Phospho-D-glyceroyl phosphate. ATP + 3-Phospho-D-glycerate <=> ADP + 3-Phospho-D-glyceroyl phosphate (R01512, EC 2.7.2.3). Catalysed by phosphoglycerate kinase: ACTOB_001815.
3-Phospho-D-glycerate <=> 3-Phosphonooxypyruvate. 3-Phospho-D-glycerate + NAD+ <=> 3-Phosphonooxypyruvate + NADH + H+ (R01513, EC 1.1.1.95). Catalysed by D-3-phosphoglycerate dehydrogenase / 2-oxoglutarate reductase: serA (ACTOB_001103), serA (ACTOB_007649).
L-Serine <=> Pyruvate. L-Serine <=> Pyruvate + Ammonia (R00220, EC 4.3.1.17, 4.3.1.19). Catalysed by L-serine dehydratase: ACTOB_005333; threonine dehydratase: ilvA (ACTOB_000804), ACTOB_001517.
O-Phospho-L-serine <=> 3-Phosphonooxypyruvate. O-Phospho-L-serine + 2-Oxoglutarate <=> 3-Phosphonooxypyruvate + L-Glutamate (R04173, EC 2.6.1.52). Catalysed by phosphoserine aminotransferase: serC (ACTOB_000338).
L-Serine <=> L-Cysteine. L-Serine + Hydrogen sulfide <=> L-Cysteine + H2O (R00891, EC 4.2.1.22). Catalysed by cystathionine beta-synthase: ACTOB_000788.
L-Serine <=> L-Cystathionine. L-Serine + L-Homocysteine <=> L-Cystathionine + H2O (R01290, EC 4.2.1.22). Catalysed by cystathionine beta-synthase: ACTOB_000788.
L-Cystathionine <=> L-Cysteine. L-Cystathionine + H2O <=> L-Cysteine + Ammonia + 2-Oxobutanoate (R01001, EC 4.4.1.1). Catalysed by cystathionine gamma-lyase: ACTOB_007618.
L-Cystathionine <=> L-Homocysteine. L-Cystathionine + H2O <=> L-Homocysteine + Ammonia + Pyruvate (R01286, EC 4.4.1.13). Catalysed by cysteine-S-conjugate beta-lyase: ACTOB_003464.
L-Homocysteine <=> L-Methionine. 5-Methyltetrahydrofolate + L-Homocysteine <=> Tetrahydrofolate + L-Methionine (R00946, EC 2.1.1.13). Catalysed by 5-methyltetrahydrofolate--homocysteine methyltransferase: metH (ACTOB_001901).
2-(2'-Methylthio)ethylmalic acid <=> 3-(2'-Methylthio)ethylmalic acid (R08620, EC 4.2.1.170). Catalysed by 3-isopropylmalate/(R)-2-methylmalate dehydratase large subunit: leuC.
2-Oxo-5-methylthiopentanoic acid <=> Homomethionine. 2-Oxo-5-methylthiopentanoic acid + L-Amino acid <=> Homomethionine + 2-Oxo acid (R08622, EC 2.6.1.-). Catalysed by branched-chain amino acid aminotransferase: ACTOB_007646.
D-Glycerate <=> 2-Phospho-D-glycerate. D-Glycerate + ATP <=> 2-Phospho-D-glycerate + ADP (R08572, EC 2.7.1.165). Catalysed by glycerate 2-kinase: ACTOB_001607.
2-Phospho-D-glycerate <=> Phosphoenolpyruvate. 2-Phospho-D-glycerate <=> Phosphoenolpyruvate + H2O (R00658, EC 4.2.1.11). Catalysed by enolase 1/2/3: eno (ACTOB_000768), eno (ACTOB_004849), eno (ACTOB_005388).
2-Phospho-D-glycerate <=> 3-Phospho-D-glycerate (R01518, EC 5.4.2.11). Catalysed by 2,3-bisphosphoglycerate-dependent phosphoglycerate mutase: ACTOB_004895, ACTOB_008217.
Ammonia <=> L-Glutamine. L-Glutamine + H2O <=> L-Glutamate + Ammonia (R00256, EC 3.5.1.2, 6.3.5.5). Catalysed by carbamoyl-phosphate synthase large subunit: carB; carbamoyl-phosphate synthase small subunit: carA; phosphoribosylformylglycinamidine synthase subunit PurQ / glutaminase: purQ (ACTOB_000118).
Acarbose <=> Acarbose 7IV-phosphate. ATP + Acarbose <=> ADP + Acarbose 7IV-phosphate (R11184, EC 2.7.1.187). Catalysed by acarbose 7IV-phosphotransferase: ACTOB_001750.
L-Proline <=> (S)-1-Pyrroline-5-carboxylate. L-Proline + NAD+ <=> (S)-1-Pyrroline-5-carboxylate + NADH + H+ (R01248, EC 1.5.1.2). Catalysed by pyrroline-5-carboxylate reductase: proC (ACTOB_001654).
L-Proline <=> (S)-1-Pyrroline-5-carboxylate. L-Proline + NADP+ <=> (S)-1-Pyrroline-5-carboxylate + NADPH + H+ (R01251, EC 1.5.1.2). Catalysed by pyrroline-5-carboxylate reductase: proC.
L-Proline <=> (S)-1-Pyrroline-5-carboxylate. L-Proline + Quinone <=> (S)-1-Pyrroline-5-carboxylate + Hydroquinone (R01253, EC 1.5.5.2). Catalysed by proline dehydrogenase: ACTOB_008210; RHH-type transcriptional regulator, proline utilization regulon repressor / proline dehydrogenase / delta 1-pyrroline-5-carboxylate dehydrogenase: ACTOB_006042.
ATP + Glycerol <=> ADP + sn-Glycerol 3-phosphate (R00847, EC 2.7.1.30). Catalysed by glycerol kinase: glpK (ACTOB_006211), glpK (ACTOB_006214).
Links sn-Glycerol 3-phosphate and Glycerol. sn-Glycerol 3-phosphate + H2O <=> Glycerol + Orthophosphate (R00841, EC 3.1.3.21). Catalysed by glycerol-1-phosphatase: ACTOB_006627.
Links D-Glyceraldehyde and D-Glycerate. D-Glyceraldehyde + NAD+ + H2O <=> D-Glycerate + NADH + H+ (R01752, EC 1.2.1.3). Catalysed by aldehyde dehydrogenase (NAD+): ACTOB_004188, ACTOB_008008, ACTOB_008091.
CDP-diacylglycerol <=> Phosphatidylserine. CDP-diacylglycerol + L-Serine <=> CMP + Phosphatidylserine (R01800, EC 2.7.8.8). Catalysed by CDP-diacylglycerol---serine O-phosphatidyltransferase: ACTOB_000713, ACTOB_005086.
Phosphatidylserine <=> Phosphatidylethanolamine. Phosphatidylserine <=> Phosphatidylethanolamine + CO2 (R02055, EC 4.1.1.65). Catalysed by phosphatidylserine decarboxylase: ACTOB_000714.
Phosphatidate <=> 1-Acyl-sn-glycerol 3-phosphate. Phosphatidate + CoA <=> 1-Acyl-sn-glycerol 3-phosphate + Acyl-CoA (R02241, EC 2.3.1.51). Catalysed by 1-acyl-sn-glycerol-3-phosphate acyltransferase: ACTOB_001205, ACTOB_001646, ACTOB_003480, ACTOB_006725.
Phosphatidylcholine <=> 1,2-Diacyl-sn-glycerol. Phosphatidylcholine + H2O <=> 1,2-Diacyl-sn-glycerol + Choline phosphate (R01312, EC 3.1.4.3). Catalysed by phospholipase C: ACTOB_006283.
1,2-Diacyl-sn-glycerol <=> Phosphatidate. ATP + 1,2-Diacyl-sn-glycerol <=> ADP + Phosphatidate (R02240, EC 2.7.1.107). Catalysed by diacylglycerol kinase (ATP): ACTOB_005763.
Links Triacylglycerol and 1,2-Diacyl-sn-glycerol. Triacylglycerol + CoA <=> 1,2-Diacyl-sn-glycerol + Acyl-CoA (R02251, EC 2.3.1.20). Catalysed by wax synthase / diacylglycerol O-acyltransferase: ACTOB_004919.
Phosphatidylethanolamine <=> 1,2-Diacyl-sn-glycerol. Phosphatidylethanolamine + H2O <=> 1,2-Diacyl-sn-glycerol + Ethanolamine phosphate (R02052, EC 3.1.4.3). Catalysed by phospholipase C: ACTOB_006283.
ADP <=> ATP. ATP + NDP <=> ADP + Nucleoside triphosphate (R00331, EC 2.7.4.6). Catalysed by nucleoside-diphosphate kinase: ndk (ACTOB_001202).

This pathway is Biosynthesis of secondary metabolites - Actinoplanes oblitus.
KEGG pathway aou01110
